One subsystem of tarmodooiiiuuu (hongzhonglu/AlphaGEM), a genome-scale metabolic model of Saccharomyces cerevisiae S288C: 19 reactions and 15 genes.

1. 5'-nucleotidase (CMP), EC 3.1.3.-
   CMP + H2O => cytidine + phosphate  (cytosol)
   Genes: Q09893
   Evidence: PMID 11934891, 23670538
   KEGG R00511; MetaNetX MNXR102034

2. 5'-nucleotidase (UMP), EC 3.1.3.-
   H2O + UMP => phosphate + uridine  (cytosol)
   Genes: Q09893
   Evidence: PMID 11934891, 23670538
   KEGG R00963; MetaNetX MNXR102032

3. NAD diphosphatase, EC 3.6.1.22
   H2O + NAD => AMP + 2 H+ + NMN  (compartment p)
   Genes: Q9Y7J0
   KEGG R00103; MetaNetX MNXR101861

4. NAD kinase, EC 2.7.1.23, 2.7.1.86
   ATP + NAD => ADP + H+ + NADP(+)  (cytosol)
   Genes: O13863
   Evidence: PMID 15978040
   KEGG R00104; MetaNetX MNXR101882

5. NAD kinase, EC 2.7.1.23, 2.7.1.86
   ATP + NAD => ADP + H+ + NADP(+)  (mitochondrion)
   Genes: O13863 or Q9UT98
   Evidence: PMID 15978040
   KEGG R00104; MetaNetX MNXR101882

6. NAD nucleosidase nuclear, EC 3.5.1.-
   H2O + NAD => ADP-ribose + H+ + nicotinamide  (nucleus)
   Genes: Q9UR39 or O94640 or Q9USN7
   Evidence: PMID 17482543
   KEGG R00102; MetaNetX MNXR101888

7. NAD synthase, EC 6.3.5.1
   ATP + deamido-NAD(+) + H2O + L-glutamine <=> AMP + diphosphate + H+ + L-glutamate + NAD  (nucleus)
   Genes: O74940
   Evidence: PMID 12771147
   KEGG R00257; MetaNetX MNXR97678

8. NADH kinase, EC 2.7.1.23, 2.7.1.86
   ATP + NADH => ADP + H+ + NADPH  (cytosol)
   Genes: O13863
   Evidence: PMID 15978040
   KEGG R00105; MetaNetX MNXR106390

9. NADH kinase mitochondrial, EC 2.7.1.23, 2.7.1.86
   ATP + NADH => ADP + H+ + NADPH  (mitochondrion)
   Genes: O13863 or Q9UT98
   Evidence: PMID 15978040
   KEGG R00105; MetaNetX MNXR106390

10. NAPRtase, EC 6.3.4.21
   ATP + H+ + nicotinate + PRPP => ADP + diphosphate + nicotinic acid D-ribonucleotide + phosphate  (mitochondrion)
   Genes: Q9UTK3
   KEGG R01724; MetaNetX MNXR101909

11. nicotinamide-nucleotide adenylyltransferase, EC 2.7.7.1, 2.7.7.18
   ATP + H+ + NMN => diphosphate + NAD  (nucleus)
   Genes: Q9UT53
   Evidence: PMID 15078171
   KEGG R00137; MetaNetX MNXR95841

12. purine-nucleoside phosphorylase, EC 2.4.2.1, 2.4.2.28, 3.2.2.3
   nicotinamide riboside + phosphate => alpha-D-ribose 1-phosphate(2-) + H+ + nicotinamide  (cytosol)
   Genes: Q9UTG1
   Evidence: PMID 17482543
   KEGG R02294; MetaNetX MNXR103048

13. nicotinamidase, EC 3.5.1.19
   H2O + nicotinamide => ammonium + nicotinate  (cytosol)
   Genes: Q9USS0
   KEGG R01268; MetaNetX MNXR101977

14. NAPRtase, EC 6.3.4.21
   ATP + H+ + nicotinate + PRPP => ADP + diphosphate + nicotinic acid D-ribonucleotide + phosphate  (cytosol)
   Genes: Q9UTK3
   KEGG R01724; MetaNetX MNXR101909

15. nicotinate-nucleotide adenylyltransferase, EC 2.7.7.1, 2.7.7.18
   ATP + H+ + nicotinic acid D-ribonucleotide => deamido-NAD(+) + diphosphate  (cytosol)
   Genes: Q9UT53
   Evidence: PMID 15078171
   KEGG R03005; MetaNetX MNXR101978

16. NAD synthase, EC 6.3.5.1
   ATP + deamido-NAD(+) + H2O + L-glutamine => AMP + diphosphate + H+ + L-glutamate + NAD  (cytosol)
   Genes: O74940
   Evidence: PMID 12771147
   KEGG R00257; MetaNetX MNXR97678

17. nicotinamide N-methyltransferase, EC 2.1.1.-
   nicotinamide + S-adenosyl-L-methionine => 1-methylnicotinamide + S-adenosyl-L-homocysteine  (cytosol)
   Genes: Q9UT28
   Evidence: PMID 12736687
   KEGG R01269; MetaNetX MNXR101981

18. ribosylnicotinamide kinase, EC 2.7.1.173, 2.7.1.22
   ATP + nicotinamide riboside => ADP + H+ + NMN  (cytosol)
   Genes: Q9C0W1
   Evidence: PMID 15137942
   KEGG R02324; MetaNetX MNXR104069

19. nicotinamide-nucleotide adenylyltransferase, EC 2.7.7.1, 2.7.7.18
   ATP + H+ + NMN => diphosphate + NAD  (cytosol)
   Genes: Q9P7T7 or Q9UT53
   Evidence: PMID 15078171
   KEGG R00137; MetaNetX MNXR95841

Genes: Q09893, Q9Y7J0, O13863, Q9UT98, Q9UR39, O94640, Q9USN7, O74940, Q9UTK3, Q9USS0, Q9UT28, Q9P7T7, Q9UT53, Q9UTG1, Q9C0W1

Subsystem: Nicotinate and nicotinamide metabolism